One subsystem of AAA023J06 (joshamilton/Hamilton_acI_2017), a genome-scale metabolic model of an organism or community that the file does not name: 3 reactions and 6 genes.
The model file names no subsystems; reactions are grouped by the subsystem or pathway that their identifiers have in BiGG, VMH, KEGG or MetaCyc, so a group may be only a fragment of its pathway.

reaction | equation | compartment | EC | gene rule | PMID
Sedoheptulose-7-phosphate:D-glyceraldehyde-3-phosphate | Glyceraldehyde3-phosphate + Sedoheptulose7-phosphate ⇌ ribose-5-phosphate + D-Xylulose5-phosphate | cytosol | 2.2.1.1 | (AAA023J06_CDS_1045 or AAA023J06_CDS_1043) or AAA023J06_CDS_1277 or AAA023J06_CDS_1275 | -
D-Ribose-5-phosphate ketol-isomerase | ribose-5-phosphate ⇌ D-Ribulose5-phosphate | cytosol | 5.3.1.6 | AAA023J06_CDS_1205 | -
Sedoheptulose-7-phosphate:D-glyceraldehyde-3-phosphate | Glyceraldehyde3-phosphate + Sedoheptulose7-phosphate ⇌ D-fructose-6-phosphate + D-Erythrose4-phosphate | cytosol | 2.2.1.2 | AAA023J06_CDS_1361 | -

Genes: AAA023J06_CDS_1045, AAA023J06_CDS_1043, AAA023J06_CDS_1277, AAA023J06_CDS_1275, AAA023J06_CDS_1361, AAA023J06_CDS_1205

Subsystem: Pentose phosphate pathway